One subsystem of 1316414.3 (emmamglass/PATHGENN), a genome-scale metabolic model of Enterococcus sp. HSIEG1: 3 reactions and 2 genes.
The model file names no subsystems; reactions are grouped by the subsystem or pathway that their identifiers have in BiGG, VMH, KEGG or MetaCyc, so a group may be only a fragment of its pathway.
The model names genes by KEGG entries, such as ecas:ECBG_01093. These are probably homologs, not this organism's own genes.

1. D-Arginine:2-oxoglutarate aminotransferase, EC 2.6.1.21
   D-Arginine + 2-Oxo acid <-> 2-Oxo-5-guanidinopentanoate + D-Amino acid  (cytosol)
   Genes: ecas:ECBG_01093

2. D-Ornithine:2-oxoglutarate aminotransferase, EC 2.6.1.21
   D-Ornithine + 2-Oxo acid <-> 2-Oxo-5-aminovalerate + D-Amino acid  (cytosol)
   Genes: ecas:ECBG_01093

3. Ornithine Racemase, EC 5.1.1.10, 5.1.1.12, 5.1.1.9
   Ornithine <-> D-Ornithine  (cytosol)
   Genes: cazo:G3A45_03815

Genes: ecas:ECBG_01093, cazo:G3A45_03815

Subsystem: D-Arginine and D-ornithine metabolism